1-acyl-sn-glycerol-3-phosphate acyltransferase alpha (gene AGPAT1, UniProt Q99943, HMDBP01581, locus 6p21.3); also called 1-AGP acyltransferase 1, 1-AGPAT 1, 1-acylglycerol-3-phosphate O-acyltransferase 1, LPAAT-alpha, Lysophosphatidic acid acyltransferase alpha, Protein G15 (part 41 of 96)

Organism: Homo sapiens

Pathways:
De Novo Triacylglycerol Biosynthesis TG(18:3(9Z,12Z,15Z)/22:0/22:5(7Z,10Z,13Z,16Z,19Z)) (SMP25655); De Novo Triacylglycerol Biosynthesis TG(18:3(9Z,12Z,15Z)/22:0/22:6(4Z,7Z,10Z,13Z,16Z,19Z)) (SMP25656); De Novo Triacylglycerol Biosynthesis TG(18:3(9Z,12Z,15Z)/22:1(13Z)/18:3(9Z,12Z,15Z)) (SMP25694); De Novo Triacylglycerol Biosynthesis TG(18:3(9Z,12Z,15Z)/22:1(13Z)/18:4(6Z,9Z,12Z,15Z)) (SMP25695); De Novo Triacylglycerol Biosynthesis TG(18:3(9Z,12Z,15Z)/22:1(13Z)/20:4(8Z,11Z,14Z,17Z)) (SMP25696); De Novo Triacylglycerol Biosynthesis TG(18:3(9Z,12Z,15Z)/22:1(13Z)/20:5(5Z,8Z,11Z,14Z,17Z)) (SMP25697); De Novo Triacylglycerol Biosynthesis TG(18:3(9Z,12Z,15Z)/22:1(13Z)/22:5(7Z,10Z,13Z,16Z,19Z)) (SMP25698); De Novo Triacylglycerol Biosynthesis TG(18:3(9Z,12Z,15Z)/22:1(13Z)/22:6(4Z,7Z,10Z,13Z,16Z,19Z)) (SMP25699); De Novo Triacylglycerol Biosynthesis TG(18:3(9Z,12Z,15Z)/22:2(13Z,16Z)/18:3(9Z,12Z,15Z)) (SMP25716); De Novo Triacylglycerol Biosynthesis TG(18:3(9Z,12Z,15Z)/22:2(13Z,16Z)/18:4(6Z,9Z,12Z,15Z)) (SMP25717); De Novo Triacylglycerol Biosynthesis TG(18:3(9Z,12Z,15Z)/22:2(13Z,16Z)/20:4(8Z,11Z,14Z,17Z)) (SMP25718); De Novo Triacylglycerol Biosynthesis TG(18:3(9Z,12Z,15Z)/22:2(13Z,16Z)/20:5(5Z,8Z,11Z,14Z,17Z)) (SMP25719); De Novo Triacylglycerol Biosynthesis TG(18:3(9Z,12Z,15Z)/22:2(13Z,16Z)/22:5(7Z,10Z,13Z,16Z,19Z)) (SMP25720); De Novo Triacylglycerol Biosynthesis TG(18:3(9Z,12Z,15Z)/22:2(13Z,16Z)/22:6(4Z,7Z,10Z,13Z,16Z,19Z)) (SMP25721); De Novo Triacylglycerol Biosynthesis TG(18:3(9Z,12Z,15Z)/22:4(7Z,10Z,13Z,16Z)/18:3(9Z,12Z,15Z)) (SMP25722); De Novo Triacylglycerol Biosynthesis TG(18:3(9Z,12Z,15Z)/22:4(7Z,10Z,13Z,16Z)/18:4(6Z,9Z,12Z,15Z)) (SMP25723); De Novo Triacylglycerol Biosynthesis TG(18:3(9Z,12Z,15Z)/22:4(7Z,10Z,13Z,16Z)/20:4(8Z,11Z,14Z,17Z)) (SMP25724); De Novo Triacylglycerol Biosynthesis TG(18:3(9Z,12Z,15Z)/22:4(7Z,10Z,13Z,16Z)/20:5(5Z,8Z,11Z,14Z,17Z)) (SMP25725); De Novo Triacylglycerol Biosynthesis TG(18:3(9Z,12Z,15Z)/22:4(7Z,10Z,13Z,16Z)/22:5(7Z,10Z,13Z,16Z,19Z)) (SMP25726); De Novo Triacylglycerol Biosynthesis TG(18:3(9Z,12Z,15Z)/22:4(7Z,10Z,13Z,16Z)/22:6(4Z,7Z,10Z,13Z,16Z,19Z)) (SMP25727); De Novo Triacylglycerol Biosynthesis TG(18:3(9Z,12Z,15Z)/22:5(4Z,7Z,10Z,13Z,16Z)/18:3(9Z,12Z,15Z)) (SMP25728); De Novo Triacylglycerol Biosynthesis TG(18:3(9Z,12Z,15Z)/22:5(4Z,7Z,10Z,13Z,16Z)/18:4(6Z,9Z,12Z,15Z)) (SMP25729); De Novo Triacylglycerol Biosynthesis TG(18:3(9Z,12Z,15Z)/22:5(4Z,7Z,10Z,13Z,16Z)/20:4(8Z,11Z,14Z,17Z)) (SMP25730); De Novo Triacylglycerol Biosynthesis TG(18:3(9Z,12Z,15Z)/22:5(4Z,7Z,10Z,13Z,16Z)/20:5(5Z,8Z,11Z,14Z,17Z)) (SMP25731); De Novo Triacylglycerol Biosynthesis TG(18:3(9Z,12Z,15Z)/22:5(4Z,7Z,10Z,13Z,16Z)/22:5(7Z,10Z,13Z,16Z,19Z)) (SMP25732); De Novo Triacylglycerol Biosynthesis TG(18:3(9Z,12Z,15Z)/22:5(4Z,7Z,10Z,13Z,16Z)/22:6(4Z,7Z,10Z,13Z,16Z,19Z)) (SMP25733); De Novo Triacylglycerol Biosynthesis TG(18:3(9Z,12Z,15Z)/22:5(7Z,10Z,13Z,16Z,19Z)/18:3(9Z,12Z,15Z)) (SMP25756); De Novo Triacylglycerol Biosynthesis TG(18:3(9Z,12Z,15Z)/22:5(7Z,10Z,13Z,16Z,19Z)/18:4(6Z,9Z,12Z,15Z)) (SMP25757); De Novo Triacylglycerol Biosynthesis TG(18:3(9Z,12Z,15Z)/22:5(7Z,10Z,13Z,16Z,19Z)/20:4(8Z,11Z,14Z,17Z)) (SMP25758); De Novo Triacylglycerol Biosynthesis TG(18:3(9Z,12Z,15Z)/22:5(7Z,10Z,13Z,16Z,19Z)/20:5(5Z,8Z,11Z,14Z,17Z)) (SMP25759); De Novo Triacylglycerol Biosynthesis TG(18:3(9Z,12Z,15Z)/22:5(7Z,10Z,13Z,16Z,19Z)/22:5(7Z,10Z,13Z,16Z,19Z)) (SMP25760); De Novo Triacylglycerol Biosynthesis TG(18:3(9Z,12Z,15Z)/22:5(7Z,10Z,13Z,16Z,19Z)/22:6(4Z,7Z,10Z,13Z,16Z,19Z)) (SMP25761); De Novo Triacylglycerol Biosynthesis TG(18:3(9Z,12Z,15Z)/22:6(4Z,7Z,10Z,13Z,16Z,19Z)/18:3(9Z,12Z,15Z)) (SMP25762); De Novo Triacylglycerol Biosynthesis TG(18:3(9Z,12Z,15Z)/22:6(4Z,7Z,10Z,13Z,16Z,19Z)/18:4(6Z,9Z,12Z,15Z)) (SMP25763); De Novo Triacylglycerol Biosynthesis TG(18:3(9Z,12Z,15Z)/22:6(4Z,7Z,10Z,13Z,16Z,19Z)/20:4(8Z,11Z,14Z,17Z)) (SMP25764); De Novo Triacylglycerol Biosynthesis TG(18:3(9Z,12Z,15Z)/22:6(4Z,7Z,10Z,13Z,16Z,19Z)/20:5(5Z,8Z,11Z,14Z,17Z)) (SMP25765); De Novo Triacylglycerol Biosynthesis TG(18:3(9Z,12Z,15Z)/22:6(4Z,7Z,10Z,13Z,16Z,19Z)/22:5(7Z,10Z,13Z,16Z,19Z)) (SMP25766); De Novo Triacylglycerol Biosynthesis TG(18:3(9Z,12Z,15Z)/22:6(4Z,7Z,10Z,13Z,16Z,19Z)/22:6(4Z,7Z,10Z,13Z,16Z,19Z)) (SMP25767); De Novo Triacylglycerol Biosynthesis TG(18:3(9Z,12Z,15Z)/24:0/18:3(9Z,12Z,15Z)) (SMP25657); De Novo Triacylglycerol Biosynthesis TG(18:3(9Z,12Z,15Z)/24:0/18:4(6Z,9Z,12Z,15Z)) (SMP25658); De Novo Triacylglycerol Biosynthesis TG(18:3(9Z,12Z,15Z)/24:0/20:4(8Z,11Z,14Z,17Z)) (SMP25659); De Novo Triacylglycerol Biosynthesis TG(18:3(9Z,12Z,15Z)/24:0/20:5(5Z,8Z,11Z,14Z,17Z)) (SMP25660); De Novo Triacylglycerol Biosynthesis TG(18:3(9Z,12Z,15Z)/24:0/22:5(7Z,10Z,13Z,16Z,19Z)) (SMP25661); De Novo Triacylglycerol Biosynthesis TG(18:3(9Z,12Z,15Z)/24:0/22:6(4Z,7Z,10Z,13Z,16Z,19Z)) (SMP25662); De Novo Triacylglycerol Biosynthesis TG(18:3(9Z,12Z,15Z)/24:1(15Z)/18:3(9Z,12Z,15Z)) (SMP25700); De Novo Triacylglycerol Biosynthesis TG(18:3(9Z,12Z,15Z)/24:1(15Z)/18:4(6Z,9Z,12Z,15Z)) (SMP25701); De Novo Triacylglycerol Biosynthesis TG(18:3(9Z,12Z,15Z)/24:1(15Z)/20:4(8Z,11Z,14Z,17Z)) (SMP25702); De Novo Triacylglycerol Biosynthesis TG(18:3(9Z,12Z,15Z)/24:1(15Z)/20:5(5Z,8Z,11Z,14Z,17Z)) (SMP25703); De Novo Triacylglycerol Biosynthesis TG(18:3(9Z,12Z,15Z)/24:1(15Z)/22:5(7Z,10Z,13Z,16Z,19Z)) (SMP25704); De Novo Triacylglycerol Biosynthesis TG(18:3(9Z,12Z,15Z)/24:1(15Z)/22:6(4Z,7Z,10Z,13Z,16Z,19Z)) (SMP25705); De Novo Triacylglycerol Biosynthesis TG(18:4(6Z,9Z,12Z,15Z)/14:0/18:4(6Z,9Z,12Z,15Z)) (SMP25768); De Novo Triacylglycerol Biosynthesis TG(18:4(6Z,9Z,12Z,15Z)/14:0/20:4(8Z,11Z,14Z,17Z)) (SMP25769); De Novo Triacylglycerol Biosynthesis TG(18:4(6Z,9Z,12Z,15Z)/14:0/20:5(5Z,8Z,11Z,14Z,17Z)) (SMP25770); De Novo Triacylglycerol Biosynthesis TG(18:4(6Z,9Z,12Z,15Z)/14:0/22:5(7Z,10Z,13Z,16Z,19Z)) (SMP25771); De Novo Triacylglycerol Biosynthesis TG(18:4(6Z,9Z,12Z,15Z)/14:0/22:6(4Z,7Z,10Z,13Z,16Z,19Z)) (SMP25772); De Novo Triacylglycerol Biosynthesis TG(18:4(6Z,9Z,12Z,15Z)/14:1(9Z)/18:4(6Z,9Z,12Z,15Z)) (SMP25803); De Novo Triacylglycerol Biosynthesis TG(18:4(6Z,9Z,12Z,15Z)/14:1(9Z)/20:4(8Z,11Z,14Z,17Z)) (SMP25804); De Novo Triacylglycerol Biosynthesis TG(18:4(6Z,9Z,12Z,15Z)/14:1(9Z)/20:5(5Z,8Z,11Z,14Z,17Z)) (SMP25805); De Novo Triacylglycerol Biosynthesis TG(18:4(6Z,9Z,12Z,15Z)/14:1(9Z)/22:5(7Z,10Z,13Z,16Z,19Z)) (SMP25806); De Novo Triacylglycerol Biosynthesis TG(18:4(6Z,9Z,12Z,15Z)/14:1(9Z)/22:6(4Z,7Z,10Z,13Z,16Z,19Z)) (SMP25807); De Novo Triacylglycerol Biosynthesis TG(18:4(6Z,9Z,12Z,15Z)/15:0/18:4(6Z,9Z,12Z,15Z)) (SMP25773); De Novo Triacylglycerol Biosynthesis TG(18:4(6Z,9Z,12Z,15Z)/15:0/20:4(8Z,11Z,14Z,17Z)) (SMP25774); De Novo Triacylglycerol Biosynthesis TG(18:4(6Z,9Z,12Z,15Z)/15:0/20:5(5Z,8Z,11Z,14Z,17Z)) (SMP25775); De Novo Triacylglycerol Biosynthesis TG(18:4(6Z,9Z,12Z,15Z)/15:0/22:5(7Z,10Z,13Z,16Z,19Z)) (SMP25776); De Novo Triacylglycerol Biosynthesis TG(18:4(6Z,9Z,12Z,15Z)/15:0/22:6(4Z,7Z,10Z,13Z,16Z,19Z)) (SMP25777); De Novo Triacylglycerol Biosynthesis TG(18:4(6Z,9Z,12Z,15Z)/16:0/18:4(6Z,9Z,12Z,15Z)) (SMP25778); De Novo Triacylglycerol Biosynthesis TG(18:4(6Z,9Z,12Z,15Z)/16:0/20:4(8Z,11Z,14Z,17Z)) (SMP25779); De Novo Triacylglycerol Biosynthesis TG(18:4(6Z,9Z,12Z,15Z)/16:0/20:5(5Z,8Z,11Z,14Z,17Z)) (SMP25780); De Novo Triacylglycerol Biosynthesis TG(18:4(6Z,9Z,12Z,15Z)/16:0/22:5(7Z,10Z,13Z,16Z,19Z)) (SMP25781); De Novo Triacylglycerol Biosynthesis TG(18:4(6Z,9Z,12Z,15Z)/16:0/22:6(4Z,7Z,10Z,13Z,16Z,19Z)) (SMP25782); De Novo Triacylglycerol Biosynthesis TG(18:4(6Z,9Z,12Z,15Z)/16:1(9Z)/18:4(6Z,9Z,12Z,15Z)) (SMP25808); De Novo Triacylglycerol Biosynthesis TG(18:4(6Z,9Z,12Z,15Z)/16:1(9Z)/20:4(8Z,11Z,14Z,17Z)) (SMP25809); De Novo Triacylglycerol Biosynthesis TG(18:4(6Z,9Z,12Z,15Z)/16:1(9Z)/20:5(5Z,8Z,11Z,14Z,17Z)) (SMP25810); De Novo Triacylglycerol Biosynthesis TG(18:4(6Z,9Z,12Z,15Z)/16:1(9Z)/22:5(7Z,10Z,13Z,16Z,19Z)) (SMP25811); De Novo Triacylglycerol Biosynthesis TG(18:4(6Z,9Z,12Z,15Z)/16:1(9Z)/22:6(4Z,7Z,10Z,13Z,16Z,19Z)) (SMP25812); De Novo Triacylglycerol Biosynthesis TG(18:4(6Z,9Z,12Z,15Z)/18:0/18:4(6Z,9Z,12Z,15Z)) (SMP25783); De Novo Triacylglycerol Biosynthesis TG(18:4(6Z,9Z,12Z,15Z)/18:0/20:4(8Z,11Z,14Z,17Z)) (SMP25784); De Novo Triacylglycerol Biosynthesis TG(18:4(6Z,9Z,12Z,15Z)/18:0/20:5(5Z,8Z,11Z,14Z,17Z)) (SMP25785); De Novo Triacylglycerol Biosynthesis TG(18:4(6Z,9Z,12Z,15Z)/18:0/22:5(7Z,10Z,13Z,16Z,19Z)) (SMP25786); De Novo Triacylglycerol Biosynthesis TG(18:4(6Z,9Z,12Z,15Z)/18:0/22:6(4Z,7Z,10Z,13Z,16Z,19Z)) (SMP25787); De Novo Triacylglycerol Biosynthesis TG(18:4(6Z,9Z,12Z,15Z)/18:1(11Z)/18:4(6Z,9Z,12Z,15Z)) (SMP25813); De Novo Triacylglycerol Biosynthesis TG(18:4(6Z,9Z,12Z,15Z)/18:1(11Z)/20:4(8Z,11Z,14Z,17Z)) (SMP25814); De Novo Triacylglycerol Biosynthesis TG(18:4(6Z,9Z,12Z,15Z)/18:1(11Z)/20:5(5Z,8Z,11Z,14Z,17Z)) (SMP25815); De Novo Triacylglycerol Biosynthesis TG(18:4(6Z,9Z,12Z,15Z)/18:1(11Z)/22:5(7Z,10Z,13Z,16Z,19Z)) (SMP25816); De Novo Triacylglycerol Biosynthesis TG(18:4(6Z,9Z,12Z,15Z)/18:1(11Z)/22:6(4Z,7Z,10Z,13Z,16Z,19Z)) (SMP25817); De Novo Triacylglycerol Biosynthesis TG(18:4(6Z,9Z,12Z,15Z)/18:1(9Z)/18:4(6Z,9Z,12Z,15Z)) (SMP25818); De Novo Triacylglycerol Biosynthesis TG(18:4(6Z,9Z,12Z,15Z)/18:1(9Z)/20:4(8Z,11Z,14Z,17Z)) (SMP25819); De Novo Triacylglycerol Biosynthesis TG(18:4(6Z,9Z,12Z,15Z)/18:1(9Z)/20:5(5Z,8Z,11Z,14Z,17Z)) (SMP25820); De Novo Triacylglycerol Biosynthesis TG(18:4(6Z,9Z,12Z,15Z)/18:1(9Z)/22:5(7Z,10Z,13Z,16Z,19Z)) (SMP25821); De Novo Triacylglycerol Biosynthesis TG(18:4(6Z,9Z,12Z,15Z)/18:1(9Z)/22:6(4Z,7Z,10Z,13Z,16Z,19Z)) (SMP25822); De Novo Triacylglycerol Biosynthesis TG(18:4(6Z,9Z,12Z,15Z)/18:2(9Z,12Z)/18:4(6Z,9Z,12Z,15Z)) (SMP25843); De Novo Triacylglycerol Biosynthesis TG(18:4(6Z,9Z,12Z,15Z)/18:2(9Z,12Z)/20:4(8Z,11Z,14Z,17Z)) (SMP25844); De Novo Triacylglycerol Biosynthesis TG(18:4(6Z,9Z,12Z,15Z)/18:2(9Z,12Z)/20:5(5Z,8Z,11Z,14Z,17Z)) (SMP25845); De Novo Triacylglycerol Biosynthesis TG(18:4(6Z,9Z,12Z,15Z)/18:2(9Z,12Z)/22:5(7Z,10Z,13Z,16Z,19Z)) (SMP25846); De Novo Triacylglycerol Biosynthesis TG(18:4(6Z,9Z,12Z,15Z)/18:2(9Z,12Z)/22:6(4Z,7Z,10Z,13Z,16Z,19Z)) (SMP25847); De Novo Triacylglycerol Biosynthesis TG(18:4(6Z,9Z,12Z,15Z)/18:3(6Z,9Z,12Z)/18:4(6Z,9Z,12Z,15Z)) (SMP25848); De Novo Triacylglycerol Biosynthesis TG(18:4(6Z,9Z,12Z,15Z)/18:3(6Z,9Z,12Z)/20:4(8Z,11Z,14Z,17Z)) (SMP25849); De Novo Triacylglycerol Biosynthesis TG(18:4(6Z,9Z,12Z,15Z)/18:3(6Z,9Z,12Z)/20:5(5Z,8Z,11Z,14Z,17Z)) (SMP25850); De Novo Triacylglycerol Biosynthesis TG(18:4(6Z,9Z,12Z,15Z)/18:3(6Z,9Z,12Z)/22:5(7Z,10Z,13Z,16Z,19Z)) (SMP25851); De Novo Triacylglycerol Biosynthesis TG(18:4(6Z,9Z,12Z,15Z)/18:3(6Z,9Z,12Z)/22:6(4Z,7Z,10Z,13Z,16Z,19Z)) (SMP25852); De Novo Triacylglycerol Biosynthesis TG(18:4(6Z,9Z,12Z,15Z)/18:3(9Z,12Z,15Z)/18:4(6Z,9Z,12Z,15Z)) (SMP25873); De Novo Triacylglycerol Biosynthesis TG(18:4(6Z,9Z,12Z,15Z)/18:3(9Z,12Z,15Z)/20:4(8Z,11Z,14Z,17Z)) (SMP25874); De Novo Triacylglycerol Biosynthesis TG(18:4(6Z,9Z,12Z,15Z)/18:3(9Z,12Z,15Z)/20:5(5Z,8Z,11Z,14Z,17Z)) (SMP25875); De Novo Triacylglycerol Biosynthesis TG(18:4(6Z,9Z,12Z,15Z)/18:3(9Z,12Z,15Z)/22:5(7Z,10Z,13Z,16Z,19Z)) (SMP25876); De Novo Triacylglycerol Biosynthesis TG(18:4(6Z,9Z,12Z,15Z)/18:3(9Z,12Z,15Z)/22:6(4Z,7Z,10Z,13Z,16Z,19Z)) (SMP25877); De Novo Triacylglycerol Biosynthesis TG(18:4(6Z,9Z,12Z,15Z)/18:4(6Z,9Z,12Z,15Z)/18:4(6Z,9Z,12Z,15Z)) (SMP25878); De Novo Triacylglycerol Biosynthesis TG(18:4(6Z,9Z,12Z,15Z)/18:4(6Z,9Z,12Z,15Z)/20:4(8Z,11Z,14Z,17Z)) (SMP25879); De Novo Triacylglycerol Biosynthesis TG(18:4(6Z,9Z,12Z,15Z)/18:4(6Z,9Z,12Z,15Z)/20:5(5Z,8Z,11Z,14Z,17Z)) (SMP25880); De Novo Triacylglycerol Biosynthesis TG(18:4(6Z,9Z,12Z,15Z)/18:4(6Z,9Z,12Z,15Z)/22:5(7Z,10Z,13Z,16Z,19Z)) (SMP25881); De Novo Triacylglycerol Biosynthesis TG(18:4(6Z,9Z,12Z,15Z)/18:4(6Z,9Z,12Z,15Z)/22:6(4Z,7Z,10Z,13Z,16Z,19Z)) (SMP25882); De Novo Triacylglycerol Biosynthesis TG(18:4(6Z,9Z,12Z,15Z)/20:0/18:4(6Z,9Z,12Z,15Z)) (SMP25788); De Novo Triacylglycerol Biosynthesis TG(18:4(6Z,9Z,12Z,15Z)/20:0/20:4(8Z,11Z,14Z,17Z)) (SMP25789); De Novo Triacylglycerol Biosynthesis TG(18:4(6Z,9Z,12Z,15Z)/20:0/20:5(5Z,8Z,11Z,14Z,17Z)) (SMP25790); De Novo Triacylglycerol Biosynthesis TG(18:4(6Z,9Z,12Z,15Z)/20:0/22:5(7Z,10Z,13Z,16Z,19Z)) (SMP25791); De Novo Triacylglycerol Biosynthesis TG(18:4(6Z,9Z,12Z,15Z)/20:0/22:6(4Z,7Z,10Z,13Z,16Z,19Z)) (SMP25792); De Novo Triacylglycerol Biosynthesis TG(18:4(6Z,9Z,12Z,15Z)/20:1(11Z)/18:4(6Z,9Z,12Z,15Z)) (SMP25823); De Novo Triacylglycerol Biosynthesis TG(18:4(6Z,9Z,12Z,15Z)/20:1(11Z)/20:4(8Z,11Z,14Z,17Z)) (SMP25824); De Novo Triacylglycerol Biosynthesis TG(18:4(6Z,9Z,12Z,15Z)/20:1(11Z)/20:5(5Z,8Z,11Z,14Z,17Z)) (SMP25825); De Novo Triacylglycerol Biosynthesis TG(18:4(6Z,9Z,12Z,15Z)/20:1(11Z)/22:5(7Z,10Z,13Z,16Z,19Z)) (SMP25826); De Novo Triacylglycerol Biosynthesis TG(18:4(6Z,9Z,12Z,15Z)/20:1(11Z)/22:6(4Z,7Z,10Z,13Z,16Z,19Z)) (SMP25827); De Novo Triacylglycerol Biosynthesis TG(18:4(6Z,9Z,12Z,15Z)/20:2(11Z,14Z)/18:4(6Z,9Z,12Z,15Z)) (SMP33391); De Novo Triacylglycerol Biosynthesis TG(18:4(6Z,9Z,12Z,15Z)/20:2(11Z,14Z)/20:4(8Z,11Z,14Z,17Z)) (SMP33392); De Novo Triacylglycerol Biosynthesis TG(18:4(6Z,9Z,12Z,15Z)/20:2(11Z,14Z)/20:5(5Z,8Z,11Z,14Z,17Z)) (SMP33393); De Novo Triacylglycerol Biosynthesis TG(18:4(6Z,9Z,12Z,15Z)/20:2(11Z,14Z)/22:5(7Z,10Z,13Z,16Z,19Z)) (SMP33394); De Novo Triacylglycerol Biosynthesis TG(18:4(6Z,9Z,12Z,15Z)/20:2(11Z,14Z)/22:6(4Z,7Z,10Z,13Z,16Z,19Z)) (SMP33395); De Novo Triacylglycerol Biosynthesis TG(18:4(6Z,9Z,12Z,15Z)/20:3(5Z,8Z,11Z)/18:4(6Z,9Z,12Z,15Z)) (SMP25828); De Novo Triacylglycerol Biosynthesis TG(18:4(6Z,9Z,12Z,15Z)/20:3(5Z,8Z,11Z)/20:4(8Z,11Z,14Z,17Z)) (SMP25829); De Novo Triacylglycerol Biosynthesis TG(18:4(6Z,9Z,12Z,15Z)/20:3(5Z,8Z,11Z)/20:5(5Z,8Z,11Z,14Z,17Z)) (SMP25830); De Novo Triacylglycerol Biosynthesis TG(18:4(6Z,9Z,12Z,15Z)/20:3(5Z,8Z,11Z)/22:5(7Z,10Z,13Z,16Z,19Z)) (SMP25831); De Novo Triacylglycerol Biosynthesis TG(18:4(6Z,9Z,12Z,15Z)/20:3(5Z,8Z,11Z)/22:6(4Z,7Z,10Z,13Z,16Z,19Z)) (SMP25832); De Novo Triacylglycerol Biosynthesis TG(18:4(6Z,9Z,12Z,15Z)/20:3(8Z,11Z,14Z)/18:4(6Z,9Z,12Z,15Z)) (SMP33396); De Novo Triacylglycerol Biosynthesis TG(18:4(6Z,9Z,12Z,15Z)/20:3(8Z,11Z,14Z)/20:4(8Z,11Z,14Z,17Z)) (SMP33397); De Novo Triacylglycerol Biosynthesis TG(18:4(6Z,9Z,12Z,15Z)/20:3(8Z,11Z,14Z)/20:5(5Z,8Z,11Z,14Z,17Z)) (SMP33398); De Novo Triacylglycerol Biosynthesis TG(18:4(6Z,9Z,12Z,15Z)/20:3(8Z,11Z,14Z)/22:5(7Z,10Z,13Z,16Z,19Z)) (SMP33399); De Novo Triacylglycerol Biosynthesis TG(18:4(6Z,9Z,12Z,15Z)/20:3(8Z,11Z,14Z)/22:6(4Z,7Z,10Z,13Z,16Z,19Z)) (SMP33400); De Novo Triacylglycerol Biosynthesis TG(18:4(6Z,9Z,12Z,15Z)/20:4(5Z,8Z,11Z,14Z)/18:4(6Z,9Z,12Z,15Z)) (SMP25853); De Novo Triacylglycerol Biosynthesis TG(18:4(6Z,9Z,12Z,15Z)/20:4(5Z,8Z,11Z,14Z)/20:4(8Z,11Z,14Z,17Z)) (SMP25854); De Novo Triacylglycerol Biosynthesis TG(18:4(6Z,9Z,12Z,15Z)/20:4(5Z,8Z,11Z,14Z)/20:5(5Z,8Z,11Z,14Z,17Z)) (SMP25855); De Novo Triacylglycerol Biosynthesis TG(18:4(6Z,9Z,12Z,15Z)/20:4(5Z,8Z,11Z,14Z)/22:5(7Z,10Z,13Z,16Z,19Z)) (SMP25856); De Novo Triacylglycerol Biosynthesis TG(18:4(6Z,9Z,12Z,15Z)/20:4(5Z,8Z,11Z,14Z)/22:6(4Z,7Z,10Z,13Z,16Z,19Z)) (SMP25857); De Novo Triacylglycerol Biosynthesis TG(18:4(6Z,9Z,12Z,15Z)/20:4(8Z,11Z,14Z,17Z)/18:4(6Z,9Z,12Z,15Z)) (SMP25883); De Novo Triacylglycerol Biosynthesis TG(18:4(6Z,9Z,12Z,15Z)/20:4(8Z,11Z,14Z,17Z)/20:4(8Z,11Z,14Z,17Z)) (SMP25884); De Novo Triacylglycerol Biosynthesis TG(18:4(6Z,9Z,12Z,15Z)/20:4(8Z,11Z,14Z,17Z)/20:5(5Z,8Z,11Z,14Z,17Z)) (SMP25885); De Novo Triacylglycerol Biosynthesis TG(18:4(6Z,9Z,12Z,15Z)/20:4(8Z,11Z,14Z,17Z)/22:5(7Z,10Z,13Z,16Z,19Z)) (SMP25886); De Novo Triacylglycerol Biosynthesis TG(18:4(6Z,9Z,12Z,15Z)/20:4(8Z,11Z,14Z,17Z)/22:6(4Z,7Z,10Z,13Z,16Z,19Z)) (SMP25887); De Novo Triacylglycerol Biosynthesis TG(18:4(6Z,9Z,12Z,15Z)/20:5(5Z,8Z,11Z,14Z,17Z)/18:4(6Z,9Z,12Z,15Z)) (SMP25888); De Novo Triacylglycerol Biosynthesis TG(18:4(6Z,9Z,12Z,15Z)/20:5(5Z,8Z,11Z,14Z,17Z)/20:4(8Z,11Z,14Z,17Z)) (SMP25889); De Novo Triacylglycerol Biosynthesis TG(18:4(6Z,9Z,12Z,15Z)/20:5(5Z,8Z,11Z,14Z,17Z)/20:5(5Z,8Z,11Z,14Z,17Z)) (SMP25890); De Novo Triacylglycerol Biosynthesis TG(18:4(6Z,9Z,12Z,15Z)/20:5(5Z,8Z,11Z,14Z,17Z)/22:5(7Z,10Z,13Z,16Z,19Z)) (SMP25891); De Novo Triacylglycerol Biosynthesis TG(18:4(6Z,9Z,12Z,15Z)/20:5(5Z,8Z,11Z,14Z,17Z)/22:6(4Z,7Z,10Z,13Z,16Z,19Z)) (SMP25892); De Novo Triacylglycerol Biosynthesis TG(18:4(6Z,9Z,12Z,15Z)/22:0/18:4(6Z,9Z,12Z,15Z)) (SMP25793); De Novo Triacylglycerol Biosynthesis TG(18:4(6Z,9Z,12Z,15Z)/22:0/20:4(8Z,11Z,14Z,17Z)) (SMP25794); De Novo Triacylglycerol Biosynthesis TG(18:4(6Z,9Z,12Z,15Z)/22:0/20:5(5Z,8Z,11Z,14Z,17Z)) (SMP25795); De Novo Triacylglycerol Biosynthesis TG(18:4(6Z,9Z,12Z,15Z)/22:0/22:5(7Z,10Z,13Z,16Z,19Z)) (SMP25796); De Novo Triacylglycerol Biosynthesis TG(18:4(6Z,9Z,12Z,15Z)/22:0/22:6(4Z,7Z,10Z,13Z,16Z,19Z)) (SMP25797); De Novo Triacylglycerol Biosynthesis TG(18:4(6Z,9Z,12Z,15Z)/22:1(13Z)/18:4(6Z,9Z,12Z,15Z)) (SMP25833); De Novo Triacylglycerol Biosynthesis TG(18:4(6Z,9Z,12Z,15Z)/22:1(13Z)/20:4(8Z,11Z,14Z,17Z)) (SMP25834); De Novo Triacylglycerol Biosynthesis TG(18:4(6Z,9Z,12Z,15Z)/22:1(13Z)/20:5(5Z,8Z,11Z,14Z,17Z)) (SMP25835); De Novo Triacylglycerol Biosynthesis TG(18:4(6Z,9Z,12Z,15Z)/22:1(13Z)/22:5(7Z,10Z,13Z,16Z,19Z)) (SMP25836); De Novo Triacylglycerol Biosynthesis TG(18:4(6Z,9Z,12Z,15Z)/22:1(13Z)/22:6(4Z,7Z,10Z,13Z,16Z,19Z)) (SMP25837); De Novo Triacylglycerol Biosynthesis TG(18:4(6Z,9Z,12Z,15Z)/22:2(13Z,16Z)/18:4(6Z,9Z,12Z,15Z)) (SMP25858); De Novo Triacylglycerol Biosynthesis TG(18:4(6Z,9Z,12Z,15Z)/22:2(13Z,16Z)/20:4(8Z,11Z,14Z,17Z)) (SMP25859); De Novo Triacylglycerol Biosynthesis TG(18:4(6Z,9Z,12Z,15Z)/22:2(13Z,16Z)/20:5(5Z,8Z,11Z,14Z,17Z)) (SMP25860); De Novo Triacylglycerol Biosynthesis TG(18:4(6Z,9Z,12Z,15Z)/22:2(13Z,16Z)/22:5(7Z,10Z,13Z,16Z,19Z)) (SMP25861); De Novo Triacylglycerol Biosynthesis TG(18:4(6Z,9Z,12Z,15Z)/22:2(13Z,16Z)/22:6(4Z,7Z,10Z,13Z,16Z,19Z)) (SMP25862); De Novo Triacylglycerol Biosynthesis TG(18:4(6Z,9Z,12Z,15Z)/22:4(7Z,10Z,13Z,16Z)/18:4(6Z,9Z,12Z,15Z)) (SMP25863); De Novo Triacylglycerol Biosynthesis TG(18:4(6Z,9Z,12Z,15Z)/22:4(7Z,10Z,13Z,16Z)/20:4(8Z,11Z,14Z,17Z)) (SMP25864); De Novo Triacylglycerol Biosynthesis TG(18:4(6Z,9Z,12Z,15Z)/22:4(7Z,10Z,13Z,16Z)/20:5(5Z,8Z,11Z,14Z,17Z)) (SMP25865); De Novo Triacylglycerol Biosynthesis TG(18:4(6Z,9Z,12Z,15Z)/22:4(7Z,10Z,13Z,16Z)/22:5(7Z,10Z,13Z,16Z,19Z)) (SMP25866); De Novo Triacylglycerol Biosynthesis TG(18:4(6Z,9Z,12Z,15Z)/22:4(7Z,10Z,13Z,16Z)/22:6(4Z,7Z,10Z,13Z,16Z,19Z)) (SMP25867); De Novo Triacylglycerol Biosynthesis TG(18:4(6Z,9Z,12Z,15Z)/22:5(4Z,7Z,10Z,13Z,16Z)/18:4(6Z,9Z,12Z,15Z)) (SMP25868); De Novo Triacylglycerol Biosynthesis TG(18:4(6Z,9Z,12Z,15Z)/22:5(4Z,7Z,10Z,13Z,16Z)/20:4(8Z,11Z,14Z,17Z)) (SMP25869); De Novo Triacylglycerol Biosynthesis TG(18:4(6Z,9Z,12Z,15Z)/22:5(4Z,7Z,10Z,13Z,16Z)/20:5(5Z,8Z,11Z,14Z,17Z)) (SMP25870); De Novo Triacylglycerol Biosynthesis TG(18:4(6Z,9Z,12Z,15Z)/22:5(4Z,7Z,10Z,13Z,16Z)/22:5(7Z,10Z,13Z,16Z,19Z)) (SMP25871); De Novo Triacylglycerol Biosynthesis TG(18:4(6Z,9Z,12Z,15Z)/22:5(4Z,7Z,10Z,13Z,16Z)/22:6(4Z,7Z,10Z,13Z,16Z,19Z)) (SMP25872); De Novo Triacylglycerol Biosynthesis TG(18:4(6Z,9Z,12Z,15Z)/22:5(7Z,10Z,13Z,16Z,19Z)/18:4(6Z,9Z,12Z,15Z)) (SMP25893); De Novo Triacylglycerol Biosynthesis TG(18:4(6Z,9Z,12Z,15Z)/22:5(7Z,10Z,13Z,16Z,19Z)/20:4(8Z,11Z,14Z,17Z)) (SMP25894); De Novo Triacylglycerol Biosynthesis TG(18:4(6Z,9Z,12Z,15Z)/22:5(7Z,10Z,13Z,16Z,19Z)/20:5(5Z,8Z,11Z,14Z,17Z)) (SMP25895); De Novo Triacylglycerol Biosynthesis TG(18:4(6Z,9Z,12Z,15Z)/22:5(7Z,10Z,13Z,16Z,19Z)/22:5(7Z,10Z,13Z,16Z,19Z)) (SMP25896); De Novo Triacylglycerol Biosynthesis TG(18:4(6Z,9Z,12Z,15Z)/22:5(7Z,10Z,13Z,16Z,19Z)/22:6(4Z,7Z,10Z,13Z,16Z,19Z)) (SMP25897); De Novo Triacylglycerol Biosynthesis TG(18:4(6Z,9Z,12Z,15Z)/22:6(4Z,7Z,10Z,13Z,16Z,19Z)/18:4(6Z,9Z,12Z,15Z)) (SMP25898); De Novo Triacylglycerol Biosynthesis TG(18:4(6Z,9Z,12Z,15Z)/22:6(4Z,7Z,10Z,13Z,16Z,19Z)/20:4(8Z,11Z,14Z,17Z)) (SMP25899); De Novo Triacylglycerol Biosynthesis TG(18:4(6Z,9Z,12Z,15Z)/22:6(4Z,7Z,10Z,13Z,16Z,19Z)/20:5(5Z,8Z,11Z,14Z,17Z)) (SMP25900); De Novo Triacylglycerol Biosynthesis TG(18:4(6Z,9Z,12Z,15Z)/22:6(4Z,7Z,10Z,13Z,16Z,19Z)/22:5(7Z,10Z,13Z,16Z,19Z)) (SMP25901); De Novo Triacylglycerol Biosynthesis TG(18:4(6Z,9Z,12Z,15Z)/22:6(4Z,7Z,10Z,13Z,16Z,19Z)/22:6(4Z,7Z,10Z,13Z,16Z,19Z)) (SMP25902); De Novo Triacylglycerol Biosynthesis TG(18:4(6Z,9Z,12Z,15Z)/24:0/18:4(6Z,9Z,12Z,15Z)) (SMP25798); De Novo Triacylglycerol Biosynthesis TG(18:4(6Z,9Z,12Z,15Z)/24:0/20:4(8Z,11Z,14Z,17Z)) (SMP25799); De Novo Triacylglycerol Biosynthesis TG(18:4(6Z,9Z,12Z,15Z)/24:0/20:5(5Z,8Z,11Z,14Z,17Z)) (SMP25800); De Novo Triacylglycerol Biosynthesis TG(18:4(6Z,9Z,12Z,15Z)/24:0/22:5(7Z,10Z,13Z,16Z,19Z)) (SMP25801); De Novo Triacylglycerol Biosynthesis TG(18:4(6Z,9Z,12Z,15Z)/24:0/22:6(4Z,7Z,10Z,13Z,16Z,19Z)) (SMP25802); De Novo Triacylglycerol Biosynthesis TG(18:4(6Z,9Z,12Z,15Z)/24:1(15Z)/18:4(6Z,9Z,12Z,15Z)) (SMP25838); De Novo Triacylglycerol Biosynthesis TG(18:4(6Z,9Z,12Z,15Z)/24:1(15Z)/20:4(8Z,11Z,14Z,17Z)) (SMP25839); De Novo Triacylglycerol Biosynthesis TG(18:4(6Z,9Z,12Z,15Z)/24:1(15Z)/20:5(5Z,8Z,11Z,14Z,17Z)) (SMP25840); De Novo Triacylglycerol Biosynthesis TG(18:4(6Z,9Z,12Z,15Z)/24:1(15Z)/22:5(7Z,10Z,13Z,16Z,19Z)) (SMP25841); De Novo Triacylglycerol Biosynthesis TG(18:4(6Z,9Z,12Z,15Z)/24:1(15Z)/22:6(4Z,7Z,10Z,13Z,16Z,19Z)) (SMP25842); De Novo Triacylglycerol Biosynthesis TG(19:0/19:0/20:0) (SMP26163); De Novo Triacylglycerol Biosynthesis TG(19:0/19:0/21:0) (SMP26157); De Novo Triacylglycerol Biosynthesis TG(19:0/19:0/22:0) (SMP26183); De Novo Triacylglycerol Biosynthesis TG(19:0/19:0/a-21:0) (SMP33401); De Novo Triacylglycerol Biosynthesis TG(19:0/19:0/a-25:0) (SMP33402)